Cardiolipin Biosynthesis CL(14:0/16:0/16:1(9Z)/18:1(11Z)) (SMP0082811, PW083829)

Organism: Caenorhabditis elegans
Category: Metabolic

Description:
Cardiolipin (CL) is an important component of the inner mitochondrial membrane where it constitutes about 20% of the total lipid composition. It is essential for the optimal function of numerous enzymes that are involved in mitochondrial energy metabolism (Wikipedia). Cardiolipin biosynthesis occurs mainly in the mitochondria, but there also exists an alternative synthesis route for CDP-diacylglycerol that takes place in the endoplasmic reticulum. This second route may supplement this pathway. All membrane-localized enzymes are coloured dark green in the image. First, dihydroxyacetone phosphate (or glycerone phosphate) from glycolysis is used by the cytosolic enzyme glycerol-3-phosphate dehydrogenase [NAD(+)] to synthesize sn-glycerol 3-phosphate. Second, the mitochondrial outer membrane enzyme glycerol-3-phosphate acyltransferase esterifies an acyl-group to the sn-1 position of sn-glycerol 3-phosphate to form 1-acyl-sn-glycerol 3-phosphate (lysophosphatidic acid or LPA). Third, the enzyme 1-acyl-sn-glycerol-3-phosphate acyltransferase converts LPA into phosphatidic acid (PA or 1,2-diacyl-sn-glycerol 3-phosphate) by esterifying an acyl-group to the sn-2 position of the glycerol backbone. PA is then transferred to the inner mitochondrial membrane to continue cardiolipin synthesis. Fourth, magnesium-dependent phosphatidate cytidylyltransferase catalyzes the conversion of PA into CDP-diacylglycerol. Fifth, CDP-diacylglycerol--glycerol-3-phosphate 3-phosphatidyltransferase synthesizes phosphatidylglycerophosphate (PGP). Sixth, phosphatidylglycerophosphatase and protein-tyrosine phosphatase dephosphorylates PGP to form phosphatidylglycerol (PG). Last, cardiolipin synthase catalyzes the synthesis of cardiolipin by transferring a phosphatidyl group from a second CDP-diacylglycerol to PG.

Steps:
1. NADH + Dihydroxyacetone phosphate + Hydrogen Ion => NAD + Glycerol 3-phosphate; catalysed by Glycerol-3-phosphate dehydrogenase [NAD(+)], cytoplasmic (gpdh-2)
2. Tetradecanoyl-CoA + Glycerol 3-phosphate => Coenzyme A + LPA(14:0/0:0); catalysed by Probable glycerol-3-phosphate acyltransferase, mitochondrial (acl-6)
3. Palmityl-CoA + LPA(14:0/0:0) => Coenzyme A + PA(14:0/16:0); catalysed by Putative 1-acyl-sn-glycerol-3-phosphate acyltransferase acl-1 (acl-1)
4. Transport: PA(14:0/16:0) [Mitochondrial Outer Membrane] => PA(14:0/16:0) [Mitochondrial Inner Membrane]
5. Cytidine triphosphate + PA(14:0/16:0) => CDP-DG(14:0/16:0) + Pyrophosphate; catalysed by Phosphatidate cytidylyltransferase (cdgs-1); EC 2.7.7.41
6. CDP-DG(14:0/16:0) + Glycerol 3-phosphate => PGP(14:0/16:0) + Cytidine monophosphate; catalysed by CDP-diacylglycerol--glycerol-3-phosphate 3-phosphatidyltransferase (pgs-1); EC 2.7.8.5
7. PGP(14:0/16:0) + Water => PG(14:0/16:0) + Phosphate; catalysed by Uncharacterized protein (F13D11.3)
8. CDP-DG(16:1(9Z)/18:1(11Z)) + PG(14:0/16:0) => Cytidine monophosphate + CL(14:0/16:0/16:1(9Z)/18:1(11Z)); catalysed by Probable cardiolipin synthase (CMP-forming) (crls-1)

Linked pathways:
Glycolysis via Dihydroxyacetone phosphate

Proteins:
Probable glycerol-3-phosphate dehydrogenase 2 (gpdh-2, P34517); Probable cardiolipin synthase (CMP-forming) (crls-1, O01916); Uncharacterized protein (F13D11.3, Q19388); CDP-diacylglycerol--glycerol-3-phosphate 3-phosphatidyltransferase (pgs-1, Q9BL79); Phosphatidate cytidylyltransferase (cdgs-1, P53439); Putative 1-acyl-sn-glycerol-3-phosphate acyltransferase acl-1 (acl-1, Q93841); Probable glycerol-3-phosphate acyltransferase, mitochondrial (acl-6, Q22949)

Metabolites:
CDP-DG(14:0/16:0); CDP-DG(16:1(9Z)/18:1(11Z)); CL(14:0/16:0/16:1(9Z)/18:1(11Z)); Coenzyme A; Cytidine monophosphate; Cytidine triphosphate; Dihydroxyacetone phosphate; Glycerol 3-phosphate; Hydrogen Ion; LPA(14:0/0:0); NAD; NADH; PA(14:0/16:0); PG(14:0/16:0); PGP(14:0/16:0); Palmityl-CoA; Phosphate; Pyrophosphate; Tetradecanoyl-CoA; Water

References:
PMID 22409430, PMID 28978773, PMID 26121959